ER (cumbof/muODE): (5Z)-dodecenoate biosynthesis II
Organism: an organism or community that the file does not name
80 reactions and 5 genes.

1. Dodecanoyl-[acyl-carrier protein]:malonyl-CoA C-acyltransferase(decarboxylating, oxoacyl- and enoyl-reducing), EC 1.3.1.9
   H+ + NADH + (2E)-Dodecenoyl-[acp] -> NAD + Dodecanoyl-ACP  (cytosol)
   Genes: CP001107_1_2789
   KEGG R04724; MetaNetX MNXR109080

2. dodecanoyl-[acyl-carrier-protein]:malonyl-[acyl-carrier-protein] C-acyltransferase (decarboxylating), EC 2.3.1.179, 2.3.1.41
   H+ + Dodecanoyl-ACP + Malonyl-acyl-carrierprotein- -> CO2 + 3-oxotetradecanoyl-acp + ACP  (cytosol)
   Genes: CP001107_1_2783 or CP001107_1_2786 or CP001107_1_2787
   KEGG R04726; MetaNetX MNXR109082

3. (3R)-3-Hydroxytetradecanoyl-[acyl-carrier-protein]:NADP+ oxidoreductase, EC 1.1.1.100
   NADP + HMA <-> H+ + NADPH + 3-oxotetradecanoyl-acp  (cytosol)
   Genes: CP001107_1_2787
   KEGG R04566; MetaNetX MNXR94944

4. (3R)-3-Hydroxybutanoyl-[acyl-carrier-protein] hydro-lyase, EC 4.2.1.59
   (R)-3-Hydroxybutanoyl-[acyl-carrier protein] -> H2O + But-2-enoyl-[acyl-carrier protein]  (cytosol)
   KEGG R04428; MetaNetX MNXR94886

5. Butyryl-[acyl-carrier protein]:malonyl-CoA C-acyltransferase(decarboxylating, oxoacyl- and enoyl-reducing), EC 1.3.1.9
   H+ + NADH + But-2-enoyl-[acyl-carrier protein] -> NAD + Butyryl-ACP  (cytosol)
   Genes: CP001107_1_2789
   KEGG R04429; MetaNetX MNXR108883

6. butyryl-[acyl-carrier protein]:malonyl-[acyl-carrier-protein] C-acyltransferase (decarboxylating), EC 2.3.1.179, 2.3.1.41
   H+ + Butyryl-ACP + Malonyl-acyl-carrierprotein- -> CO2 + 3-Oxohexanoyl-[acp] + ACP  (cytosol)
   Genes: CP001107_1_2783 or CP001107_1_2786 or CP001107_1_2787
   KEGG R04952; MetaNetX MNXR109245

7. (3R)-3-Hydroxyhexanoyl-[acyl-carrier-protein]:NADP+ oxidoreductase, EC 1.1.1.100
   NADP + D-3-Hydroxyhexanoyl-[acp] <-> H+ + NADPH + 3-Oxohexanoyl-[acp]  (cytosol)
   Genes: CP001107_1_2787
   KEGG R04953; MetaNetX MNXR94952

8. 3-hydroxyacyl-[acyl-carrier-protein] dehydratase (n-C4:0), EC 4.2.1.59
   (R)-3-Hydroxyacyl-[acyl-carrier protein] <-> H2O + But-2-enoyl-[acyl-carrier protein]  (cytosol)

9. (3R)-3-Hydroxybutanoyl-[acyl-carrier-protein] hydro-lyase, EC 2.3.1.85, 2.3.1.86
   D-3-Hydroxyhexanoyl-[acp] <-> H2O + (2E)-Hexenoyl-[acp]  (cytosol)
   Genes: CP001107_1_2787
   KEGG R04954; MetaNetX MNXR94887

10. Hexanoyl-[acyl-carrier protein]:malonyl-CoA C-acyltransferase(decarboxylating, oxoacyl- and enoyl-reducing), EC 1.3.1.9
   H+ + NADH + (2E)-Hexenoyl-[acp] -> NAD + Hexanoyl-ACP  (cytosol)
   Genes: CP001107_1_2789
   KEGG R04955; MetaNetX MNXR109246

11. hexanoyl-[acyl-carrier protein]:malonyl-[acyl-carrier-protein] C-acyltransferase (decarboxylating), EC 2.3.1.179, 2.3.1.41
   H+ + Hexanoyl-ACP + Malonyl-acyl-carrierprotein- -> CO2 + 3-oxooctanoyl-acp + ACP  (cytosol)
   Genes: CP001107_1_2783 or CP001107_1_2786 or CP001107_1_2787
   KEGG R04957; MetaNetX MNXR109248

12. (3R)-3-Hydroxyoctanoyl-[acyl-carrier-protein]:NADP+ oxidoreductase, EC 1.1.1.100
   NADP + (R)-3-Hydroxyoctanoyl-[acyl-carrier protein] <-> H+ + NADPH + 3-oxooctanoyl-acp  (cytosol)
   Genes: CP001107_1_2787
   KEGG R04536; MetaNetX MNXR94953

13. (3R)-3-Hydroxypalmitoyl-[acyl-carrier-protein] hydro-lyase, EC 2.3.1.85, 2.3.1.86
   R-3-hydroxypalmitoyl-acyl-carrierprotein- <-> H2O + (2E)-Hexadecenoyl-[acp]  (cytosol)
   Genes: CP001107_1_2787
   KEGG R04544; MetaNetX MNXR94881

14. Hexadecanoyl-[acyl-carrier protein]:malonyl-CoA C-acyltransferase(decarboxylating, oxoacyl- and enoyl-reducing), EC 1.3.1.9
   H+ + NADH + (2E)-Hexadecenoyl-[acp] -> NAD + hexadecanoyl-acp  (cytosol)
   Genes: CP001107_1_2789
   KEGG R04969; MetaNetX MNXR109258

15. trans hexadecenoyl-[acp] reductase, EC 1.3.1.9
   H+ + NADH + (2E)-Hexadecenoyl-[acp] -> NAD + Palmitoyl-ACP  (cytosol)
   Genes: CP001107_1_2789

16. 3-oxoacyl-[acyl-carrier-protein] synthase (n-C18:0), EC 2.3.1.179, 2.3.1.41
   H+ + Malonyl-acyl-carrierprotein- + Palmitoyl-ACP -> CO2 + ACP + 3-Oxooctadecanoyl-[acyl-carrier protein]  (cytosol)
   Genes: CP001107_1_2786

17. 3-oxoacyl-[acyl-carrier-protein] reductase (n-C18:0), EC 1.1.1.100
   H+ + NADPH + 3-Oxooctadecanoyl-[acyl-carrier protein] <-> NADP + R-3-Hydroxyoctadecanoyl-acyl-carrierprotein-  (cytosol)
   Genes: CP001107_1_2787

18. 3-hydroxyacyl-[acyl-carrier-protein] dehydratase (n-C18:0), EC 4.2.1.59
   R-3-Hydroxyoctadecanoyl-acyl-carrierprotein- -> H2O + trans-octadec-2-enoyl-[acyl-carrier protein]  (cytosol)
   KEGG R07764; MetaNetX MNXR94883

19. (3R)-3-Hydroxybutanoyl-[acyl-carrier-protein] hydro-lyase, EC 2.3.1.85, 2.3.1.86
   (R)-3-Hydroxyoctanoyl-[acyl-carrier protein] -> H2O + (2E)-Octenoyl-[acp]  (cytosol)
   Genes: CP001107_1_2787
   KEGG R04537; MetaNetX MNXR94888

20. Octanoyl-[acyl-carrier protein]:malonyl-CoA C-acyltransferase(decarboxylating, oxoacyl- and enoyl-reducing), EC 1.3.1.9
   H+ + NADH + (2E)-Octenoyl-[acp] -> NAD + Octanoyl-ACP  (cytosol)
   Genes: CP001107_1_2789
   KEGG R04958; MetaNetX MNXR109249

21. Octanoyl-[acyl-carrier protein]:malonyl-[acyl-carrier-protein] C-acyltransferase (decarboxylating), EC 2.3.1.179, 2.3.1.41
   H+ + Octanoyl-ACP + Malonyl-acyl-carrierprotein- -> CO2 + 3-oxodecanoyl-acp + ACP  (cytosol)
   Genes: CP001107_1_2783 or CP001107_1_2786 or CP001107_1_2787
   KEGG R04960; MetaNetX MNXR109251

22. (3R)-3-Hydroxydecanoyl-[acyl-carrier-protein]:NADP+ oxidoreductase, EC 1.1.1.100
   H+ + NADPH + 3-oxodecanoyl-acp -> NADP + (R)-3-Hydroxydecanoyl-[acyl-carrier protein]  (cytosol)
   Genes: CP001107_1_2787
   KEGG R04534; MetaNetX MNXR94941

23. (3R)-3-Hydroxybutanoyl-[acyl-carrier-protein] hydro-lyase, EC 2.3.1.85, 2.3.1.86
   (R)-3-Hydroxydecanoyl-[acyl-carrier protein] <-> H2O + (2E)-Decenoyl-[acp]  (cytosol)
   Genes: CP001107_1_2787
   KEGG R04535; MetaNetX MNXR94876

24. Decanoyl-[acyl-carrier protein]:malonyl-CoA C-acyltransferase(decarboxylating, oxoacyl- and enoyl-reducing), EC 1.3.1.9
   H+ + NADH + (2E)-Decenoyl-[acp] -> NAD + Decanoyl-ACP  (cytosol)
   Genes: CP001107_1_2789
   KEGG R04961; MetaNetX MNXR109252

25. Decanoyl-[acyl-carrier protein]:malonyl-[acyl-carrier-protein] C-acyltransferase (decarboxylating), EC 2.3.1.179, 2.3.1.41
   H+ + Decanoyl-ACP + Malonyl-acyl-carrierprotein- -> CO2 + 3-oxododecanoyl-acp + ACP  (cytosol)
   Genes: CP001107_1_2783 or CP001107_1_2786 or CP001107_1_2787
   KEGG R04963; MetaNetX MNXR109254

26. (3R)-3-Hydroxydodecanoyl-[acyl-carrier-protein]:NADP+ oxidoreductase, EC 1.1.1.100
   NADP + D-3-Hydroxydodecanoyl-[acp] <-> H+ + NADPH + 3-oxododecanoyl-acp  (cytosol)
   Genes: CP001107_1_2787
   KEGG R04964; MetaNetX MNXR94942

27. (3R)-3-Hydroxypalmitoyl-[acyl-carrier-protein] hydro-lyase, EC 2.3.1.85, 2.3.1.86
   HMA <-> H2O + (2E)-Tetradecenoyl-[acp]  (cytosol)
   Genes: CP001107_1_2787
   KEGG R04568; MetaNetX MNXR94879

28. Tetradecanoyl-[acyl-carrier protein]:malonyl-CoA C-acyltransferase(decarboxylating, oxoacyl- and enoyl-reducing), EC 1.3.1.9
   H+ + NADH + (2E)-Tetradecenoyl-[acp] -> NAD + Myristoyl-ACP  (cytosol)
   Genes: CP001107_1_2789
   KEGG R04966; MetaNetX MNXR109255

29. Tetradecanoyl-[acyl-carrier protein]:malonyl-[acyl-carrier-protein] C-acyltransferase (decarboxylating), EC 2.3.1.179, 2.3.1.41
   H+ + Myristoyl-ACP + Malonyl-acyl-carrierprotein- -> CO2 + 3-oxohexadecanoyl-acp + ACP  (cytosol)
   Genes: CP001107_1_2783 or CP001107_1_2786 or CP001107_1_2787
   KEGG R04968; MetaNetX MNXR109257

30. (3R)-3-Hydroxypalmitoyl-[acyl-carrier-protein]:NADP+ oxidoreductase, EC 1.1.1.100
   NADP + R-3-hydroxypalmitoyl-acyl-carrierprotein- <-> H+ + NADPH + 3-oxohexadecanoyl-acp  (cytosol)
   Genes: CP001107_1_2787
   KEGG R04543; MetaNetX MNXR94946

31. (3R)-3-Hydroxybutanoyl-[acyl-carrier protein]:NADP+ oxidoreductase, EC 1.1.1.100
   NADP + (R)-3-Hydroxybutanoyl-[acyl-carrier protein] <-> H+ + NADPH + Acetoacetyl-ACP  (cytosol)
   Genes: CP001107_1_2787
   KEGG R04533; MetaNetX MNXR94951

32. Acyl-[acyl-carrier-protein]:malonyl-[acyl-carrier-protein] C-acyltransferase (decarboxylating), EC 2.3.1.179, 2.3.1.41
   H+ + Malonyl-acyl-carrierprotein- + Acetyl-ACP -> CO2 + Acetoacetyl-ACP + ACP  (cytosol)
   Genes: CP001107_1_2783 or CP001107_1_2786 or CP001107_1_2787
   KEGG R04355; MetaNetX MNXR100912

33. 4-methyl-3-oxo-hexanoyl-ACP:NADP+ oxidoreductase, EC 1.1.1.100
   H+ + NADPH + 4-methyl-3-oxo-hexanoyl-ACP <-> NADP + 4-methyl-3-hydroxy-hexanoyl-ACP  (cytosol)
   Genes: CP001107_1_2787

34. 6-methyl-3-oxo-octanoyl-ACP:NADP+ oxidoreductase, EC 1.1.1.100
   H+ + NADPH + 6-methyl-3-oxo-octanoyl-ACP <-> NADP + 6-methyl-3-hydroxy-octanoyl-ACP  (cytosol)
   Genes: CP001107_1_2787

35. 8-methyl-3-oxo-decanoyl-ACP:NADP+ oxidoreductase, EC 1.1.1.100
   H+ + NADPH + 8-methyl-3-oxo-decanoyl-ACP <-> NADP + 8-methyl-3-hydroxy-decanoyl-ACP  (cytosol)
   Genes: CP001107_1_2787

36. 10-methyl-3-oxo-dodecanoyl-ACP:NADP+ oxidoreductase, EC 1.1.1.100
   H+ + NADPH + 10-methyl-3-oxo-dodecanoyl-ACP <-> NADP + 10-methyl-3-hydroxy-dodecanoyl-ACP  (cytosol)
   Genes: CP001107_1_2787

37. 12-methyl-3-oxo-tetra-decanoyl-ACP:NADP+ oxidoreductase, EC 1.1.1.100
   H+ + NADPH + 12-methyl-3-oxo-tetra-decanoyl-ACP <-> NADP + 12-methyl-3-hydroxy-tetra-decanoyl-ACP  (cytosol)
   Genes: CP001107_1_2787

38. 14-methyl-3-oxo-hexa-decanoyl-ACP:NADP+ oxidoreductase, EC 1.1.1.100
   H+ + NADPH + 14-methyl-3-oxo-hexa-decanoyl-ACP <-> NADP + 14-methyl-3-hydroxy-hexa-decanoyl-ACP  (cytosol)
   Genes: CP001107_1_2787

39. 5-methyl-3-oxo-hexanoyl-ACP:NADP+ oxidoreductase, EC 1.1.1.100
   H+ + NADPH + 5-methyl-3-oxo-hexanoyl-ACP <-> NADP + 5-methyl-3-hydroxy-hexanoyl-ACP  (cytosol)
   Genes: CP001107_1_2787

40. 7-methyl-3-oxo-octanoyl-ACP:NADP+ oxidoreductase, EC 1.1.1.100
   H+ + NADPH + 7-methyl-3-oxo-octanoyl-ACP <-> NADP + 7-methyl-3-hydroxy-octanoyl-ACP  (cytosol)
   Genes: CP001107_1_2787

41. 9-methyl-3-oxo-decanoyl-ACP:NADP+ oxidoreductase, EC 1.1.1.100
   H+ + NADPH + 9-methyl-3-oxo-decanoyl-ACP <-> NADP + 9-methyl-3-hydroxy-decanoyl-ACP  (cytosol)
   Genes: CP001107_1_2787

42. 11-methyl-3-oxo-dodecanoyl-ACP:NADP+ oxidoreductase, EC 1.1.1.100
   H+ + NADPH + 11-methyl-3-oxo-dodecanoyl-ACP <-> NADP + 11-methyl-3-hydroxy-dodecanoyl-ACP  (cytosol)
   Genes: CP001107_1_2787

43. 13-methyl-3-oxo-tetra-decanoyl-ACP:NADP+ oxidoreductase, EC 1.1.1.100
   H+ + NADPH + 13-methyl-3-oxo-tetra-decanoyl-ACP <-> NADP + 13-methyl-3-hydroxy-tetra-decanoyl-ACP  (cytosol)
   Genes: CP001107_1_2787

44. 15-methyl-3-oxo-hexa-decanoyl-ACP:NADP+ oxidoreductase, EC 1.1.1.100
   H+ + NADPH + 15-methyl-3-oxo-hexa-decanoyl-ACP <-> NADP + 15-methyl-3-hydroxy-hexa-decanoyl-ACP  (cytosol)
   Genes: CP001107_1_2787

45. 4-methyl-3-oxo-pentanoyl-ACP:NADP+ oxidoreductase, EC 1.1.1.100
   H+ + NADPH + 4-methyl-3-oxo-pentanoyl-ACP <-> NADP + 4-methyl-3-hydroxy-pentanoyl-ACP  (cytosol)
   Genes: CP001107_1_2787

46. 6-methyl-3-oxo-heptanoyl-ACP:NADP+ oxidoreductase, EC 1.1.1.100
   H+ + NADPH + 6-methyl-3-oxo-heptanoyl-ACP <-> NADP + 6-methyl-3-hydroxy-heptanoyl-ACP  (cytosol)
   Genes: CP001107_1_2787

47. 8-methyl-3-oxo-nonanoyl-ACP:NADP+ oxidoreductase, EC 1.1.1.100
   H+ + NADPH + 8-methyl-3-oxo-nonanoyl-ACP <-> NADP + 8-methyl-3-hydroxy-nonanoyl-ACP  (cytosol)
   Genes: CP001107_1_2787

48. 10-methyl-3-oxo-undecanoyl-ACP:NADP+ oxidoreductase, EC 1.1.1.100
   H+ + NADPH + 10-methyl-3-oxo-undecanoyl-ACP <-> NADP + 10-methyl-3-hydroxy-undecanoyl-ACP  (cytosol)
   Genes: CP001107_1_2787

49. 12-methyl-3-oxo-tridecanoyl-ACP:NADP+ oxidoreductase, EC 1.1.1.100
   H+ + NADPH + 12-methyl-3-oxo-tridecanoyl-ACP <-> NADP + 12-methyl-3-hydroxy-tridecanoyl-ACP  (cytosol)
   Genes: CP001107_1_2787

50. 14-methyl-3-oxo-pentadecanoyl-ACP:NADP+ oxidoreductase, EC 1.1.1.100
   H+ + NADPH + 14-methyl-3-oxo-pentadecanoyl-ACP <-> NADP + 14-methyl-3-hydroxy-pentadecanoyl-ACP  (cytosol)
   Genes: CP001107_1_2787

51. 3-Hydroxyoctodecanoyl-ACP:NADP+ oxidoreductase, EC 1.1.1.100
   H+ + NADPH + 3-Oxooctodecanoyl-ACP <-> NADP + 3-Hydroxyoctodecanoyl-ACP  (cytosol)
   Genes: CP001107_1_2787

52. acyl-[acyl-carrier-protein]:NAD+ oxidoreductase, EC 1.3.1.9
   H+ + NADH + trans-2,3-Dehydroacyl-[acyl-carrier protein] -> NAD + Acyl-[acyl-carrier protein]  (cytosol)
   Genes: CP001107_1_2789
   KEGG R01403; MetaNetX MNXR106970

53. (3R)-3-Hydroxypalmitoyl-[acyl-carrier protein] hydro-lyase, EC 4.2.1.59
   R-3-hydroxypalmitoyl-acyl-carrierprotein- <-> H2O + 2-Hexadecenoyl-[acyl-carrier protein]  (cytosol)

54. rxn07579, EC 1.3.1.9
   H+ + NADH + (2E)-Octadecenoyl-[acp] -> NAD + Stearoyl-[acyl-carrier protein]  (cytosol)
   Genes: CP001107_1_2789
   KEGG R07765; MetaNetX MNXR111353

55. 3-oxoacyl-[acyl-carrier-protein] synthase (n-C12:1), EC 2.3.1.179, 2.3.1.41
   H+ + Malonyl-acyl-carrierprotein- + cis-dec-3-enoyl-[acyl-carrier protein] -> CO2 + ACP + 3-oxo-cis-dodec-5-enoyl-[acyl-carrier protein]  (cytosol)
   Genes: CP001107_1_2786

56. 3-oxoacyl-[acyl-carrier-protein] reductase (n-C12:1), EC 1.1.1.100
   H+ + NADPH + 3-oxo-cis-dodec-5-enoyl-[acyl-carrier protein] <-> NADP + (R)-3-hydroxy-cis-dodec-5-enoyl-[acyl-carrier protein]  (cytosol)
   Genes: CP001107_1_2787

57. 3-hydroxyacyl-[acyl-carrier-protein] dehydratase (n-C12:1), EC 4.2.1.59
   (R)-3-hydroxy-cis-dodec-5-enoyl-[acyl-carrier protein] -> H2O + trans-3-cis-5-dodecenoyl-[acyl-carrier protein]  (cytosol)

58. enoyl-[acyl-carrier-protein] reductase (NADH) (n-C12:1), EC 1.3.1.9
   H+ + NADH + trans-3-cis-5-dodecenoyl-[acyl-carrier protein] <-> NAD + cis-dodec-5-enoyl-[acyl-carrier protein]  (cytosol)
   Genes: CP001107_1_2789

59. 3-oxoacyl-[acyl-carrier-protein] synthase (n-C14:1), EC 2.3.1.179, 2.3.1.41
   H+ + Malonyl-acyl-carrierprotein- + cis-dodec-5-enoyl-[acyl-carrier protein] -> CO2 + ACP + 3-oxo-cis-myristol-7-eoyl-[acyl-carrier protein]  (cytosol)
   Genes: CP001107_1_2786

60. 3-oxoacyl-[acyl-carrier-protein] reductase (n-C14:1), EC 1.1.1.100
   H+ + NADPH + 3-oxo-cis-myristol-7-eoyl-[acyl-carrier protein] <-> NADP + (R)-3-hydroxy-cis-myristol-7-eoyl-[acyl-carrier protein]  (cytosol)
   Genes: CP001107_1_2787

61. 3-hydroxyacyl-[acyl-carrier-protein] dehydratase (n-C14:1), EC 4.2.1.59
   (R)-3-hydroxy-cis-myristol-7-eoyl-[acyl-carrier protein] -> H2O + trans-3-cis-7-myristoleoyl-[acyl-carrier protein]  (cytosol)

62. enoyl-[acyl-carrier-protein] reductase (NADH) (n-C14:1), EC 1.3.1.9
   H+ + NADH + trans-3-cis-7-myristoleoyl-[acyl-carrier protein] <-> NAD + Tetradecenoyl-ACP  (cytosol)
   Genes: CP001107_1_2789

63. 3-oxoacyl-[acyl-carrier-protein] synthase (n-C16:1), EC 2.3.1.179, 2.3.1.41
   H+ + Malonyl-acyl-carrierprotein- + Tetradecenoyl-ACP -> CO2 + ACP + 3-oxo-cis-palm-9-eoyl-[acyl-carrier protein]  (cytosol)
   Genes: CP001107_1_2786

64. 3-oxoacyl-[acyl-carrier-protein] reductase (n-C16:1), EC 1.1.1.100
   H+ + NADPH + 3-oxo-cis-palm-9-eoyl-[acyl-carrier protein] <-> NADP + (R)-3-hydroxy-cis-palm-9-eoyl-[acyl-carrier protein]  (cytosol)
   Genes: CP001107_1_2787

65. 3-hydroxyacyl-[acyl-carrier-protein] dehydratase (n-C16:1), EC 4.2.1.59
   (R)-3-hydroxy-cis-palm-9-eoyl-[acyl-carrier protein] -> H2O + trans-3-cis-9-palmitoleoyl-[acyl-carrier protein]  (cytosol)

66. enoyl-[acyl-carrier-protein] reductase (NADH) (n-C16:1), EC 1.3.1.9
   H+ + NADH + trans-3-cis-9-palmitoleoyl-[acyl-carrier protein] <-> NAD + Hexadecenoyl-ACP  (cytosol)
   Genes: CP001107_1_2789

67. 3-oxoacyl-[acyl-carrier-protein] synthase (n-C18:1), EC 2.3.1.179, 2.3.1.41
   H+ + Malonyl-acyl-carrierprotein- + Hexadecenoyl-ACP -> CO2 + ACP + 3-oxo-cis-vacc-11-enoyl-[acyl-carrier protein]  (cytosol)
   Genes: CP001107_1_2786

68. 3-oxoacyl-[acyl-carrier-protein] reductase (n-C18:1), EC 1.1.1.100
   H+ + NADPH + 3-oxo-cis-vacc-11-enoyl-[acyl-carrier protein] <-> NADP + (R)-3-hydroxy-cis-vacc-11-enoyl-[acyl-carrier protein]  (cytosol)
   Genes: CP001107_1_2787

69. 3-hydroxyacyl-[acyl-carrier-protein] dehydratase (n-C18:1), EC 4.2.1.59
   (R)-3-hydroxy-cis-vacc-11-enoyl-[acyl-carrier protein] -> H2O + trans-3-cis-11-vacceoyl-[acyl-carrier protein]  (cytosol)

70. enoyl-[acyl-carrier-protein] reductase (NADH) (n-C18:1), EC 1.3.1.9
   H+ + NADH + trans-3-cis-11-vacceoyl-[acyl-carrier protein] <-> NAD + Octadecenoyl-ACP  (cytosol)
   Genes: CP001107_1_2789

71. acyl-CoA oxidase (octadecanoyl-CoA), peroxisomal, EC 1.3.3.6
   H+ + O2 + strcoa -> H2O2 + (2E)-Octadecenoyl-CoA  (cytosol)
   Genes: CP001107_1_589

72. acyl-CoA oxidase (hexadecanoyl-CoA), peroxisomal, EC 1.3.3.6
   O2 + Palmitoyl-CoA -> H2O2 + (2E)-Hexadecenoyl-CoA  (cytosol)
   Genes: CP001107_1_589

73. acyl-CoA oxidase, EC 1.3.3.6
   O2 + Myristoyl-CoA -> H2O2 + (2E)-Tetradecenoyl-CoA  (cytosol)
   Genes: CP001107_1_589

74. acyl-CoA oxidase (dodecanoyl-CoA), peroxisomal, EC 1.3.3.6
   O2 + Lauroyl-CoA -> H2O2 + (2E)-Dodecenoyl-CoA  (cytosol)
   Genes: CP001107_1_589

75. acyl-CoA oxidase (decanoyl-CoA), peroxisomal, EC 1.3.3.6
   O2 + Decanoyl-CoA -> H2O2 + (2E)-Decenoyl-CoA  (cytosol)
   Genes: CP001107_1_589

76. b-ketoacyl synthetase (Iso-C14:0), EC 2.3.1.179, 2.3.1.41
   12 H+ + 8 NADPH + 4 Malonyl-acyl-carrierprotein- + Iso-C6:0 ACP -> 4 H2O + 4 CO2 + 8 NADP + 4 ACP + Iso-C14:0 ACP  (cytosol)
   Genes: CP001107_1_2786

77. b-ketoacyl synthetase (Iso-C15:0), EC 2.3.1.179, 2.3.1.41
   12 H+ + 8 NADPH + 4 Malonyl-acyl-carrierprotein- + Iso-C7:0 ACP -> 4 H2O + 4 CO2 + 8 NADP + 4 ACP + iso-C15:0 ACP  (cytosol)
   Genes: CP001107_1_2786

78. b-ketoacyl synthetase (C15:0), EC 2.3.1.179, 2.3.1.41
   15 H+ + 10 NADPH + 5 Malonyl-acyl-carrierprotein- + Fatty Acid (n-C5:0 ACP) -> 5 H2O + 5 CO2 + 10 NADP + 5 ACP + pentadecanoyl-ACP (n-C15:0ACP)  (cytosol)
   Genes: CP001107_1_2786

79. b-ketoacyl synthetase (Iso-C16:0), EC 2.3.1.179, 2.3.1.41
   15 H+ + 10 NADPH + 5 Malonyl-acyl-carrierprotein- + Iso-C6:0 ACP -> 5 H2O + 5 CO2 + 10 NADP + 5 ACP + Iso-C16:0 ACP  (cytosol)
   Genes: CP001107_1_2786

80. b-ketoacyl synthetase (C17:0), EC 2.3.1.179, 2.3.1.41
   18 H+ + 12 NADPH + 6 Malonyl-acyl-carrierprotein- + Fatty Acid (n-C5:0 ACP) -> 6 H2O + 6 CO2 + 12 NADP + 6 ACP + heptadecanoyl-ACP (n-C17:0ACP)  (cytosol)
   Genes: CP001107_1_2786